Model Exported from COBRA Toolbox (emilpaulitz/PCM): Glycine, serine and threonine metabolism
Organism: an organism or community that the file does not name
42 reactions and 20 genes.

1. ATP:L-aspartate 4-phosphotransferase, EC 2.7.2.4
   Adenosine 5-triphosphate + Aspartate -> Adenosine 5-diphosphate + Aspartyl-4-phosphate  (chloroplast)
   Genes: ATAre_2_1G37740

2. L-Aspartate-4-semialdehyde:NADP+ oxidoreductase (phosphorylating) (reversible), EC 1.2.1.11
   NADPH + H+, proton + Aspartyl-4-phosphate -> NADP+ + Orthophosphate + Aspartate 4-semialdehyde  (chloroplast)

3. L-Homoserine:NAD+ oxidoreductase (reversible), EC 1.1.1.3
   NADH + H+, proton + Aspartate 4-semialdehyde -> Homoserine + NAD+  (chloroplast)
   Genes: ATAre_2_1G37740

4. H-Ser kinase, EC 2.7.1.39
   Adenosine 5-triphosphate + Homoserine -> Adenosine 5-diphosphate + H+, proton + O-Phosphohomoserine  (chloroplast)
   Genes: ATAre_2_2G17340

5. L-serine:pyruvate aminotransferase
   Pyruvate + H+, proton + Serine -> L-Alanine + Hydroxypyruvate  (chloroplast)
   Note: Evidence and GPR from Uniprot or BRENDA

6. L-serine:pyruvate aminotransferase (reversible)
   L-Alanine + Hydroxypyruvate -> Pyruvate + H+, proton + Serine  (chloroplast)
   Note: Evidence and GPR from Uniprot or BRENDA

7. 3-Phospho-D-glycerate:NAD+ 2-oxidoreductase (reversible), EC 1.1.1.95
   NADH + H+, proton + 3-Phosphohydroxypyruvate -> 3-Phosphoglycerate + NAD+  (chloroplast)
   Genes: ATAre_2_1G26330

8. 3-Phospho-D-glycerate:NAD+ 2-oxidoreductase, EC 1.1.1.95
   3-Phosphoglycerate + NAD+ -> NADH + H+, proton + 3-Phosphohydroxypyruvate  (chloroplast)
   Genes: ATAre_2_1G26330

9. 3-Phospho-D-glycerate:NAD+ 2-oxidoreductase (reversible), EC 1.1.1.95
   NADH + H+, proton + 3-Phosphohydroxypyruvate -> 3-Phosphoglycerate + NAD+  (chloroplast)
   Genes: ATAre_2_3G28570

10. 3-Phospho-D-glycerate:NAD+ 2-oxidoreductase, EC 1.1.1.95
   3-Phosphoglycerate + NAD+ -> NADH + H+, proton + 3-Phosphohydroxypyruvate  (chloroplast)
   Genes: ATAre_2_3G28570

11. 3-Phospho-D-glycerate:NAD+ 2-oxidoreductase (reversible), EC 1.1.1.95
   NADH + H+, proton + 3-Phosphohydroxypyruvate -> 3-Phosphoglycerate + NAD+  (chloroplast)
   Genes: ATAre_2_4G41120

12. 3-Phospho-D-glycerate:NAD+ 2-oxidoreductase, EC 1.1.1.95
   3-Phosphoglycerate + NAD+ -> NADH + H+, proton + 3-Phosphohydroxypyruvate  (chloroplast)
   Genes: ATAre_2_4G41120

13. L-Homoserine:NAD+ oxidoreductase (reversible), EC 1.1.1.3
   NADH + H+, proton + Aspartate 4-semialdehyde -> Homoserine + NAD+  (chloroplast)
   Genes: ATAre_2_4G27040

14. L-Homoserine:NAD+ oxidoreductase, EC 1.1.1.3
   Homoserine + NAD+ -> NADH + H+, proton + Aspartate 4-semialdehyde  (chloroplast)
   Genes: ATAre_2_1G37740

15. L-homoserine:NADP+ oxidoreductase (reversible), EC 1.1.1.3
   NADPH + H+, proton + Aspartate 4-semialdehyde -> NADP+ + Homoserine  (chloroplast)
   Genes: ATAre_2_1G37740

16. L-Homoserine:NAD+ oxidoreductase, EC 1.1.1.3
   Homoserine + NAD+ -> NADH + H+, proton + Aspartate 4-semialdehyde  (chloroplast)
   Genes: ATAre_2_4G27040

17. L-homoserine:NADP+ oxidoreductase (reversible), EC 1.1.1.3
   NADPH + H+, proton + Aspartate 4-semialdehyde -> NADP+ + Homoserine  (chloroplast)
   Genes: ATAre_2_4G27040

18. L-homoserine:NADP+ oxidoreductase, EC 1.1.1.3
   NADP+ + Homoserine -> NADPH + H+, proton + Aspartate 4-semialdehyde  (chloroplast)
   Genes: ATAre_2_1G37740

19. choline,reduced-ferredoxin:oxygen oxidoreductase
   O2, oxygen + 2 H+, proton + Choline + 2 Reduced ferredoxin -> 2 H2O, water + 2 Oxidized ferredoxin + Betaine aldehyde  (chloroplast)
   Genes: ATAre_2_4G36750
   Note: Imported from aragem model, gpr from Uniprot

20. L-serine hydro-lyase (adding homocysteine; L-cystathionine-forming) (reversible)
   H2O, water + Cystathionine -> Homocysteine + Serine  (chloroplast)
   Genes: ATAre_2_2G42570
   Note: Evidence and GPR from Uniprot or BRENDA

21. L-serine hydro-lyase (adding homocysteine; L-cystathionine-forming)
   Homocysteine + Serine -> H2O, water + Cystathionine  (chloroplast)
   Genes: ATAre_2_2G42570
   Note: Evidence and GPR from Uniprot or BRENDA

22. O-phospho-L-homoserine phosphate-lyase (adding water;L-threonine-forming), EC 4.2.3.1
   H2O, water + O-Phosphohomoserine -> Orthophosphate + L-Threonine  (chloroplast)
   Genes: ATAre_2_1G64710

23. L-threonine acetaldehyde-lyase (glycine-forming)
   L-Threonine -> Glycine + Acetaldehyde  (chloroplast)
   Note: Evidence and GPR from Uniprot or BRENDA

24. L-threonine acetaldehyde-lyase (glycine-forming) (reversible)
   Glycine + Acetaldehyde -> L-Threonine  (chloroplast)
   Note: Evidence and GPR from Uniprot or BRENDA

25. L-threonine ammonia-lyase (2-oxobutanoate-forming), EC 4.3.1.19
   L-Threonine -> 2-Oxobutanoate + Ammonia  (chloroplast)
   Genes: ATAre_2_3G18800

26. O-phospho-L-homoserine phosphate-lyase (adding water;L-threonine-forming), EC 4.2.3.1
   H2O, water + O-Phosphohomoserine -> Orthophosphate + L-Threonine  (chloroplast)
   Genes: ATAre_2_4G36700

27. L-serine ammonia-lyase, EC 4.3.1.19
   Serine -> Pyruvate + Ammonia  (chloroplast)
   Genes: ATAre_2_3G18800

28. L-serine hydro-lyase [adding 1-C-(indol-3-yl)glycerol 3-phosphate; L-tryptophan and glyceraldehyde-3-phosphate-forming], EC 4.2.1.20
   Indoleglycerol phosphate + Serine -> H2O, water + L-Tryptophan + 2 H+, proton + Glyceraldehyde 3-phosphate  (chloroplast)
   Genes: ATAre_2_3G49800 and ATAre_2_4G33940

29. L-serine hydro-lyase [adding 1-C-(indol-3-yl)glycerol 3-phosphate; L-tryptophan and glyceraldehyde-3-phosphate-forming], EC 4.2.1.20
   Indoleglycerol phosphate + Serine -> H2O, water + L-Tryptophan + 2 H+, proton + Glyceraldehyde 3-phosphate  (chloroplast)
   Genes: ATAre_2_3G49800 and ATAre_2_5G53070

30. L-Aspartate-4-semialdehyde:NADP+ oxidoreductase (phosphorylating), EC 1.2.1.11
   NADP+ + Orthophosphate + Aspartate 4-semialdehyde -> NADPH + H+, proton + Aspartyl-4-phosphate  (chloroplast)

31. L-homoserine:NADP+ oxidoreductase, EC 1.1.1.3
   NADP+ + Homoserine -> NADPH + H+, proton + Aspartate 4-semialdehyde  (chloroplast)
   Genes: ATAre_2_4G27040

32. 3-Phosphoserine:2-oxoglutarate aminotransferase (reversible), EC 2.6.1.52
   Glutamate + 3-Phosphohydroxypyruvate -> alpha-Ketoglutarate, 2-Oxoglutarate + O-Phosphoserine  (chloroplast)
   Genes: ATAre_2_2G17660

33. 3-Phosphoserine:2-oxoglutarate aminotransferase, EC 2.6.1.52
   alpha-Ketoglutarate, 2-Oxoglutarate + O-Phosphoserine -> Glutamate + 3-Phosphohydroxypyruvate  (chloroplast)
   Genes: ATAre_2_2G17660

34. 3-Phosphoserine:2-oxoglutarate aminotransferase (reversible), EC 2.6.1.52
   Glutamate + 3-Phosphohydroxypyruvate -> alpha-Ketoglutarate, 2-Oxoglutarate + O-Phosphoserine  (chloroplast)
   Genes: ATAre_2_4G42520

35. 3-Phosphoserine:2-oxoglutarate aminotransferase, EC 2.6.1.52
   alpha-Ketoglutarate, 2-Oxoglutarate + O-Phosphoserine -> Glutamate + 3-Phosphohydroxypyruvate  (chloroplast)
   Genes: ATAre_2_4G42520

36. D-phosphoglycerate 2,3-phosphomutase (reversible), EC 5.4.2.11
   3-Phosphoglycerate -> 2-Phosphoglycerate  (chloroplast)
   Genes: ATAre_2_1G30400

37. D-phosphoglycerate 2,3-phosphomutase, EC 5.4.2.11
   2-Phosphoglycerate -> 3-Phosphoglycerate  (chloroplast)
   Genes: ATAre_2_1G30400

38. D-phosphoglycerate 2,3-phosphomutase (reversible), EC 5.4.2.11
   3-Phosphoglycerate -> 2-Phosphoglycerate  (chloroplast)
   Genes: ATAre_2_1G69730

39. D-phosphoglycerate 2,3-phosphomutase, EC 5.4.2.11
   2-Phosphoglycerate -> 3-Phosphoglycerate  (chloroplast)
   Genes: ATAre_2_1G69730

40. ATP:L-aspartate 4-phosphotransferase, EC 2.7.2.4
   Adenosine 5-triphosphate + Aspartate -> Adenosine 5-diphosphate + Aspartyl-4-phosphate  (chloroplast)
   Genes: ATAre_2_3G11100

41. ATP:L-aspartate 4-phosphotransferase, EC 2.7.2.4
   Adenosine 5-triphosphate + Aspartate -> Adenosine 5-diphosphate + Aspartyl-4-phosphate  (chloroplast)
   Genes: ATAre_2_4G27040

42. ATP:L-aspartate 4-phosphotransferase, EC 2.7.2.4
   Adenosine 5-triphosphate + Aspartate -> Adenosine 5-diphosphate + Aspartyl-4-phosphate  (chloroplast)
   Genes: ATAre_2_5G21070